Histidine metabolism in Gloeobacter violaceus (strain PCC 7421)
Subsystem of Path2Models BMID000000141633, a genome-scale metabolic model of Gloeobacter violaceus (strain PCC 7421). It holds 14 reactions and 27 genes.
The model assigns no subsystems; reactions are grouped by the KEGG pathway of their KEGG reaction, so a group may be only a fragment of its pathway. Arrows are two-way because the pipeline did not curate directions.

reaction | equation | compartment | EC | gene rule | PMID
MNXR2963_i: L-histidine ammonia-lyase (urocanate-forming) | NH4(+) + trans-urocanate <=> L-histidine zwitterion | intracellular | 4.3.1.3 | glr3066 or MetaCyc_GH9A_3104_MONOMER | -
MNXR2964_i: L-histidine carboxy-lyase (histamine-forming) | H(+) + L-histidine zwitterion <=> CO(2) + histaminium | intracellular | 4.1.1.22, 4.1.1.28 | gll2219 or MetaCyc_GH9A_2246_MONOMER | -
MNXR59227_i: L-histidinal:NAD+ oxidoreductase | H2O + L-histidinal + NAD(+) <=> 2 H(+) + NADH(2-) + L-histidine zwitterion | intracellular | 1.1.1.23 | gvip194 or MetaCyc_GH9A_1338_MONOMER | -
MNXR790_i: S-adenosyl-L-methionine:L-histidine N-methyltransferase | H(+) + S-adenosyl-L-homocysteine + N(pros)-methyl-L-histidine <=> L-histidine zwitterion + S-adenosyl-L-methionine | intracellular | 2.1.1.- | gll1483 or glr2816 | -
MNXR3098_i: Imidazole acetaldehyde:NAD+ oxidoreductase | 2 H(+) + NADH(2-) + imidazole-4-acetate <=> imidazole-4-acetaldehyde + H2O + NAD(+) | intracellular | 1.2.1.3 | gll1504 or glr3848 | -
MNXR58251_i: L-Histidinol:NAD+ oxidoreductase | H(+) + NADH(2-) + L-histidinal <=> L-histidinol(1+) + NAD(+) | intracellular | 1.1.1.23 | gvip194 or MetaCyc_GH9A_1338_MONOMER | -
MNXR2969_i: L-Histidinol-phosphate phosphohydrolase | L-histidinol(1+) + phosphate <=> L-histidinol phosphate(1-) + H2O | intracellular | 3.1.3.15 | - | -
MNXR31722_i: 5-Amino-2-oxopentanoate:2-oxoglutarate aminotransferase | 3-(imidazol-4-yl)-2-oxopropyl phosphate(2-) + L-glutamate <=> L-histidinol phosphate(1-) + 2-oxoglutarate | intracellular | 2.6.1.9 | gvip193 or gvip341 or MetaCyc_GH9A_2506_MONOMER or MetaCyc_GH9A_1337_MONOMER | -
MNXR55088_i: 1-(5-phospho-D-ribosyl)-ATP:diphosphate phospho-alpha-D-ribosyl-transferase | ATP + 5-phosphoribosyl diphosphate <=> diphosphate(3-) + 1-(5-phospho-D-ribosyl)-ATP | intracellular | 2.4.2.17 | gvip334 or gvip462 or MetaCyc_GH9A_2419_MONOMER or MetaCyc_GH9A_3429_MONOMER | -
MNXR4426_i: Phosphoribosyl-ATP pyrophosphohydrolase | H(+) + diphosphate(3-) + 1-(5-phosphoribosyl)-5'-AMP <=> 1-(5-phospho-D-ribosyl)-ATP + H2O | intracellular | 3.6.1.31 | gvip167 or MetaCyc_GH9A_1221_MONOMER | -
MNXR3090_i: D-erythro-1-(Imidazol-4-yl)glycerol 3-phosphate hydro-lyase | 3-(imidazol-4-yl)-2-oxopropyl phosphate(2-) + H2O <=> D-erythro-1-(imidazol-4-yl)glycerol 3-phosphate(2-) | intracellular | 4.2.1.19 | gvip088 or MetaCyc_GH9A_777_MONOMER | -
MNXR31741_i: R04558 | H(+) + D-erythro-1-(imidazol-4-yl)glycerol 3-phosphate(2-) + 5-amino-1-(5-phospho-D-ribosyl)imidazole-4-carboxamide(2-) + L-glutamate <=> 5-[(5-phospho-1-deoxy-D-ribulos-1-ylimino)methylamino]-1-(5-phospho-D-ribosyl)imidazole-4-carboxamide + L-glutamine zwitterion | intracellular | 2.4.2.-, 4.1.3.- | gvip560 or gvip039 or MetaCyc_GH9A_410_MONOMER or MetaCyc_GH9A_4366_MONOMER | -
MNXR4439_i: N-(5'-Phospho-D-ribosylformimino)-5-amino-1- (5''-phospho-D-ribosyl)-4-imidazolecarboxamide ketol-isomerase | 1-(5-phospho-D-ribosyl)-5-[(5-phospho-D-ribosylamino)methylideneamino]imidazole-4-carboxamide(4-) <=> 5-[(5-phospho-1-deoxy-D-ribulos-1-ylimino)methylamino]-1-(5-phospho-D-ribosyl)imidazole-4-carboxamide | intracellular | 5.3.1.16 | gvip072 | -
MNXR4424_i: 1-(5-phospho-D-ribosyl)-AMP 1,6-hydrolase | 1-(5-phospho-D-ribosyl)-5-[(5-phospho-D-ribosylamino)methylideneamino]imidazole-4-carboxamide(4-) <=> 1-(5-phosphoribosyl)-5'-AMP + H2O | intracellular | 3.5.4.19 | gvip167 or MetaCyc_GH9A_1221_MONOMER | -

Genes: glr3066, MetaCyc_GH9A_3104_MONOMER, gll2219, MetaCyc_GH9A_2246_MONOMER, gll1504, glr3848, gvip334, gvip462, MetaCyc_GH9A_2419_MONOMER, MetaCyc_GH9A_3429_MONOMER, gvip194, MetaCyc_GH9A_1338_MONOMER, gvip193, gvip341, MetaCyc_GH9A_2506_MONOMER, MetaCyc_GH9A_1337_MONOMER, gvip088, MetaCyc_GH9A_777_MONOMER, gvip072, gvip167, MetaCyc_GH9A_1221_MONOMER, gvip560, gvip039, MetaCyc_GH9A_410_MONOMER, MetaCyc_GH9A_4366_MONOMER, gll1483, glr2816